A KEGG organism pathway
Organism: Ferroplasma acidarmanus (Prokaryotes > Archaea > Thermoplasmatota > Ferroplasma)
Genes are placed on KEGG's reference pathway by orthology. The organism may not use every step.

Reaction sequence 1:
1) D-Fructose 6-phosphate <=> D-Mannose 6-phosphate. D-Mannose 6-phosphate <=> D-Fructose 6-phosphate (R00772, EC 5.3.1.8). Catalysed by glucose/mannose-6-phosphate isomerase: FACI_IFERC01G1583.
2) D-Mannose 6-phosphate <=> D-Mannose 1-phosphate (R01818, EC 5.4.2.8). Catalysed by phosphomannomutase / phosphoglucomutase: FACI_IFERC01G1623.
3) D-Mannose 1-phosphate => GDP-mannose. GTP + D-Mannose 1-phosphate <=> Diphosphate + GDP-mannose (R00885, EC 2.7.7.13). Catalysed by mannose-1-phosphate guanylyltransferase: FACI_IFERC01G1065.
4) GDP-mannose => GDP-4-dehydro-6-deoxy-D-mannose. GDP-mannose <=> GDP-4-dehydro-6-deoxy-D-mannose + H2O (R00888, EC 4.2.1.47). Catalysed by GDPmannose 4,6-dehydratase: FACI_IFERC01G1904.
5) GDP-4-dehydro-6-deoxy-D-mannose => GDP-4-amino-4,6-dideoxy-alpha-D-mannose. GDP-4-amino-4,6-dideoxy-alpha-D-mannose + 2-Oxoglutarate <=> GDP-4-dehydro-6-deoxy-D-mannose + L-Glutamate (R10460, EC 2.6.1.102). Catalysed by perosamine synthetase: FACI_IFERC01G1903.

Reaction sequence 2:
1) D-Glucose 1-phosphate => dTDP-glucose. dTTP + D-Glucose 1-phosphate <=> Diphosphate + dTDP-glucose (R02328, EC 2.7.7.24). Catalysed by glucose-1-phosphate thymidylyltransferase: FACI_IFERC01G1942.
2) dTDP-glucose => dTDP-4-oxo-6-deoxy-D-glucose. dTDP-glucose <=> dTDP-4-oxo-6-deoxy-D-glucose + H2O (R06513, EC 4.2.1.46). Catalysed by dTDP-glucose 4,6-dehydratase: FACI_IFERC01G1944.
3) dTDP-4-oxo-6-deoxy-D-glucose <=> dTDP-4-dehydro-beta-L-rhamnose (R06514, EC 5.1.3.13). Catalysed by dTDP-4-dehydrorhamnose 3,5-epimerase: FACI_IFERC01G1945.
4) dTDP-4-dehydro-beta-L-rhamnose => dTDP-L-rhamnose. dTDP-L-rhamnose + NADP+ <=> dTDP-4-dehydro-beta-L-rhamnose + NADPH + H+ (R02777, EC 1.1.1.133). Catalysed by dTDP-4-dehydrorhamnose reductase: FACI_IFERC01G1943.

Reaction sequence 3 (genes listed for only part of it):
1) Sedoheptulose 7-phosphate <=> D-glycero-alpha-D-manno-Heptose 7-phosphate (R09769, EC 5.3.1.28). Catalysed by D-sedoheptulose 7-phosphate isomerase: FACI_IFERC01G0293.
2) D-glycero-alpha-D-manno-Heptose 7-phosphate => D-glycero-alpha-D-manno-Heptose 1,7-bisphosphate. D-glycero-alpha-D-manno-Heptose 7-phosphate + ATP <=> D-glycero-alpha-D-manno-Heptose 1,7-bisphosphate + ADP (R09770, EC 2.7.1.168). Catalysed by D-glycero-alpha-D-manno-heptose-7-phosphate kinase: FACI_IFERC01G0294, FACI_IFERC01G1807.
3) D-glycero-alpha-D-manno-Heptose 1,7-bisphosphate => D-glycero-alpha-D-manno-Heptose 1-phosphate. D-glycero-alpha-D-manno-Heptose 1,7-bisphosphate + H2O <=> D-glycero-alpha-D-manno-Heptose 1-phosphate + Orthophosphate (R09771, EC 3.1.3.83). Catalysed by D-glycero-D-manno-heptose 1,7-bisphosphate phosphatase: FACI_IFERC01G1789.
4) D-glycero-alpha-D-manno-Heptose 1-phosphate => GDP-D-glycero-alpha-D-manno-heptose. Reaction R09772. No gene is listed for this step.

Reaction sequence 4 (genes listed for only part of it):
1) alpha-D-Glucose => alpha-D-Glucose 6-phosphate. ATP + alpha-D-Glucose <=> ADP + alpha-D-Glucose 6-phosphate (R01786, EC 2.7.1.2). Catalysed by glucokinase: FACI_IFERC01G1266.
2) alpha-D-Glucose 6-phosphate => D-Glucose 1-phosphate. D-Glucose 1-phosphate <=> alpha-D-Glucose 6-phosphate (R00959, EC 5.4.2.2). Catalysed by phosphomannomutase / phosphoglucomutase: FACI_IFERC01G1623.
3) D-Glucose 1-phosphate => UDP-glucose. Reaction R00289. No gene is listed for this step.

Further reactions:
* D-Fructose 6-phosphate => D-Glucosamine 6-phosphate. L-Glutamine + D-Fructose 6-phosphate <=> L-Glutamate + D-Glucosamine 6-phosphate (R00768, EC 2.6.1.16). Catalysed by glutamine---fructose-6-phosphate transaminase (isomerizing): FACI_IFERC01G0534.
* Sedoheptulose 7-phosphate <=> D-glycero-beta-D-manno-Heptose 7-phosphate (R05645, EC 5.3.1.28). Catalysed by D-sedoheptulose 7-phosphate isomerase: FACI_IFERC01G0293.
* D-glycero-beta-D-manno-Heptose 1,7-bisphosphate => D-glycero-beta-D-manno-Heptose 1-phosphate. D-glycero-beta-D-manno-Heptose 1,7-bisphosphate + H2O <=> D-glycero-beta-D-manno-Heptose 1-phosphate + Orthophosphate (R05647, EC 3.1.3.82). Catalysed by D-glycero-D-manno-heptose 1,7-bisphosphate phosphatase: FACI_IFERC01G1789.
* UDP-glucose => UDP-glucuronate. UDP-glucose + H2O + 2 NAD+ <=> UDP-glucuronate + 2 NADH + 2 H+ (R00286, EC 1.1.1.22). Catalysed by UDPglucose 6-dehydrogenase: FACI_IFERC01G0027.
* UDP-glucose <=> UDP-alpha-D-galactose (R00291, EC 5.1.3.2). Catalysed by UDP-glucose 4-epimerase: FACI_IFERC01G0316, FACI_IFERC01G0881.
* alpha-D-Glucose 6-phosphate <=> D-Fructose 6-phosphate (R13199, EC 5.3.1.9). Catalysed by glucose/mannose-6-phosphate isomerase: FACI_IFERC01G1583.
* UDP-glucose => UDP-6-sulfoquinovose. UDP-glucose + Sulfite <=> UDP-6-sulfoquinovose + H2O (R05775, EC 3.13.1.1). Catalysed by UDP-sulfoquinovose synthase: FACI_IFERC01G0446.

This pathway is Biosynthesis of nucleotide sugars - Ferroplasma acidarmanus.
KEGG pathway fac01250
Class: Pathway map

Modules complete in this genome:
* dTDP-L-Rha biosynthesis, Glc-1P => dTDP-L-Rha (M00793)
* GDP-D-Rha4N biosynthesis, Fru-6P => GDP-D-Rha4N (M01006)
* GDP-Man biosynthesis, Fru-6P => GDP-Man (M01000)
